Glycerophospholipid metabolism - Bacillus thuringiensis serovar kurstaki HD-1
KEGG pathway bthi00564
Organism: Bacillus thuringiensis serovar kurstaki HD-1 (Prokaryotes > Bacteria > Bacilli > Bacillus)
Derived from the reference map by orthology, which does not show that the pathway is active here.
Class: Metabolism > Lipid metabolism

[Phosphatidylethanolamine (PE) biosynthesis, PA => PS => PE (module M00093, complete in this genome)]
1) Phosphatidate => CDP-diacylglycerol. CTP + Phosphatidate <=> Diphosphate + CDP-diacylglycerol (R01799, EC 2.7.7.41). Catalysed by phosphatidate cytidylyltransferase: BTK_20195.
2) CDP-diacylglycerol => Phosphatidylserine. CDP-diacylglycerol + L-Serine <=> CMP + Phosphatidylserine (R01800, EC 2.7.8.8). Catalysed by CDP-diacylglycerol---serine O-phosphatidyltransferase: BTK_05600, BTK_08375, BTK_18505, BTK_29844.
3) Phosphatidylserine => Phosphatidylethanolamine. Phosphatidylserine <=> Phosphatidylethanolamine + CO2 (R02055, EC 4.1.1.65). Catalysed by phosphatidylserine decarboxylase: BTK_22875.

[Further reactions]
* 1,2-Diacyl-sn-glycerol => Phosphatidate. ATP + 1,2-Diacyl-sn-glycerol <=> ADP + Phosphatidate (R02240, EC 2.7.1.107). Catalysed by diacylglycerol kinase (ATP): BTK_01975.
* Phosphatidylcholine => Choline phosphate + 1,2-Diacyl-sn-glycerol. Phosphatidylcholine + H2O <=> 1,2-Diacyl-sn-glycerol + Choline phosphate (R01312, EC 3.1.4.3). Catalysed by phospholipase C: BTK_03835.
* sn-Glycero-3-phosphocholine => sn-Glycerol 3-phosphate + Choline. sn-Glycero-3-phosphocholine + H2O <=> Choline + sn-Glycerol 3-phosphate (R01030, EC 3.1.4.46). Catalysed by glycerophosphoryl diester phosphodiesterase: BTK_03360, BTK_16435, BTK_18430, BTK_22020, BTK_28520.
* sn-Glycerol 3-phosphate <=> Glycerone phosphate. sn-Glycerol 3-phosphate + NAD+ <=> Glycerone phosphate + NADH + H+ (R00842, EC 1.1.1.94). Catalysed by glycerol-3-phosphate dehydrogenase (NAD(P)+): gpsA (BTK_08815).
* 1-Acyl-sn-glycerol 3-phosphate => Phosphatidate. Phosphatidate + CoA <=> 1-Acyl-sn-glycerol 3-phosphate + Acyl-CoA (R02241, EC 2.3.1.51). Catalysed by 1-acyl-sn-glycerol-3-phosphate acyltransferase: BTK_00990, BTK_01005, BTK_12305.
* sn-Glycerol 1-phosphate => Heptaprenylglyceryl phosphate. sn-Glycerol 1-phosphate + all-trans-Heptaprenyl diphosphate <=> Heptaprenylglyceryl phosphate + Diphosphate (R12699, EC 2.5.1.-). Catalysed by heptaprenylglyceryl phosphate synthase: BTK_01880.
* Heptaprenylglycerol => Diacetylheptaprenylglycerol. Heptaprenylglycerol + 2 Acetyl-CoA <=> Diacetylheptaprenylglycerol + 2 CoA (R12701, EC 2.3.1.-). Catalysed by heptaprenylglycerol acetyltransferase: BTK_27310.
* sn-Glycerol 3-phosphate <=> Glycerone phosphate. sn-Glycerol 3-phosphate + NADP+ <=> Glycerone phosphate + NADPH + H+ (R00844, EC 1.1.1.94). Catalysed by glycerol-3-phosphate dehydrogenase (NAD(P)+): gpsA.
* sn-Glycerol 3-phosphate <=> Glycerone phosphate. sn-Glycerol 3-phosphate + FAD <=> Glycerone phosphate + FADH2 (R00848, EC 1.1.5.3). Catalysed by glycerol-3-phosphate dehydrogenase: BTK_05995.
* sn-Glycerol 3-phosphate => 1-Acyl-sn-glycerol 3-phosphate. Acyl phosphate + sn-Glycerol 3-phosphate <=> 1-Acyl-sn-glycerol 3-phosphate + Orthophosphate (R12241, EC 2.3.1.275). Catalysed by acyl phosphate:glycerol-3-phosphate acyltransferase: BTK_19080.
* Phosphatidylethanolamine => Ethanolamine phosphate + 1,2-Diacyl-sn-glycerol. Phosphatidylethanolamine + H2O <=> 1,2-Diacyl-sn-glycerol + Ethanolamine phosphate (R02052, EC 3.1.4.3). Catalysed by phospholipase C: BTK_03835.
* sn-Glycero-3-phosphoethanolamine => Ethanolamine + sn-Glycerol 3-phosphate. sn-Glycero-3-phosphoethanolamine + H2O <=> Ethanolamine + sn-Glycerol 3-phosphate (R01470, EC 3.1.4.46). Catalysed by glycerophosphoryl diester phosphodiesterase: BTK_03360, BTK_16435, BTK_18430, BTK_22020, BTK_28520.
* CDP-diacylglycerol => Phosphatidylglycerophosphate. CDP-diacylglycerol + sn-Glycerol 3-phosphate <=> CMP + Phosphatidylglycerophosphate (R01801, EC 2.7.8.5). Catalysed by CDP-diacylglycerol---glycerol-3-phosphate 3-phosphatidyltransferase: BTK_20000.
* Phosphatidylglycerol => 1,2-Diacyl-sn-glycerol + 1,2-Diacyl-sn-glycerol. Phosphatidylglycerol + H2O <=> 1,2-Diacyl-sn-glycerol + sn-Glycerol 3-phosphate (R02027, EC 3.1.4.3). Catalysed by phospholipase C: BTK_03835.
* Phosphatidylglycerol => Cardiolipin. 2 Phosphatidylglycerol <=> Cardiolipin + Glycerol (R07390, EC 2.7.8.-). Catalysed by cardiolipin synthase A/B: BTK_03590, cls (BTK_07270), BTK_10025, BTK_11200, BTK_28310, BTK_28355.

[Other genes on the map]
* BTK_24985: phospholipase YtpA [K01048; EC 3.1.1.5]

[Compounds on the reference map, across all species]
Acyl-CoA; L-Serine; Acetaldehyde; sn-Glycerol 3-phosphate; Glycerone phosphate; Choline; Phosphatidylcholine; Ethanolamine; CDP-diacylglycerol; CDP-choline; Phosphatidylglycerol; Ethanolamine phosphate; Phosphatidylethanolamine; Phosphatidate; CDP-glycerol; CDP-ethanolamine; Choline phosphate; sn-Glycerol 1-phosphate; 1,2-Diacyl-sn-glycerol; sn-Glycero-3-phosphocholine; 1-Acyl-sn-glycerol 3-phosphate; 1-Phosphatidyl-D-myo-inositol; N-Methylethanolamine phosphate; sn-Glycero-3-phosphoethanolamine; Phosphatidyl-N-methylethanolamine; Acetylcholine; Phosphatidylserine; Acylglycerone phosphate; 1-Acylglycerophosphoinositol; L-Serine-phosphoethanolamine; Phosphatidylglycerophosphate; 2-Acyl-sn-glycerol 3-phosphate; 1-Acyl-sn-glycero-3-phosphocholine; 2-Acyl-sn-glycero-3-phosphocholine; Phosphatidyl-N-dimethylethanolamine; 1-Acyl-sn-glycero-3-phosphoethanolamine; 3-(O-Geranylgeranyl)-sn-glycerol 1-phosphate; 2,3-Bis-(O-geranylgeranyl)-sn-glycerol 1-phosphate; 2-Acyl-sn-glycero-3-phosphoethanolamine; 2-Acyl-sn-glycero-3-phosphoserine; Aminoacyl-phosphatidylglycerol; Cardiolipin; Triethanolamine; Diethanolamine; Phosphodimethylethanolamine; CDP-2,3-bis-(O-geranylgeranyl)-sn-glycerol; 1-Acyl-sn-glycero-3-phosphoserine; 1-Acyl-sn-glycero-3-phosphoglycerol; Monolysocardiolipin; Diacylglycerylhomoserine; Diacylglyceryl-N,N,N-trimethylhomoserine; 2,3-Bis-(O-geranylgeranyl)-sn-glycero-1-phospho-L-serine; 2,3-Bis-(O-phytanyl)-sn-glycerol 1-phosphate; Heptaprenylglyceryl phosphate; Heptaprenylglycerol; Diacetylheptaprenylglycerol

[Modules complete in this genome]
* Phosphatidylethanolamine (PE) biosynthesis, PA => PS => PE (M00093)

[Related pathways]
* Glycolysis / Gluconeogenesis; Glycine, serine and threonine metabolism; Glycerolipid metabolism; Inositol phosphate metabolism; Pyruvate metabolism
